GCA_000010425.1 (dienerlab/2026_strain_course): L-asparagine biosynthesis III (tRNA-dependent)
Organism: an organism or community that the file does not name
7 reactions and 5 genes.

reaction | equation | compartment | EC | gene rule | PMID
rxn00189_c0: L-Glutamine amidohydrolase | H2O + L-Glutamine → L-Glutamate + NH3 | cytosol | 3.5.1.38, 3.5.1.2 | AP009256_1_1166 or AP009256_1_60 | -
rxn01153_c0: D-Glutamine amidohydrolase | H2O + D-Glutamine → NH3 + D-Glutamate | cytosol | 3.5.1.38, 3.5.1.2 | AP009256_1_1166 or AP009256_1_60 | -
rxn00342_c0: L-Asparagine amidohydrolase | H2O + L-Asparagine → NH3 + L-Aspartate | cytosol | 3.5.1.38, 3.5.1.2 | AP009256_1_1166 or AP009256_1_60 | -
rxn00347_c0: L-Aspartate ammonia-lyase | L-Aspartate → NH3 + Fumarate | cytosol | 3.5.1.38, 3.5.1.2 | AP009256_1_1166 or AP009256_1_60 | -
rxn06433_c0: L-Aspartate:tRNAAsn ligase (AMP-forming) | ATP + L-Aspartate + tRNA(Asn) → PPi + H+ + AMP + Asp-tRNA(Asn) | cytosol | 6.1.1.23 | AP009256_1_596 | -
rxn90115_c0: asparaginyl-tRNA synthase (glutamine-hydrolysing) | 2 H2O + ATP + L-Glutamine + Asp-tRNA(Asn) → Phosphate + 2 H+ + ADP + L-Glutamate + L-Asparagine + tRNA(Asn) | cytosol | 6.3.5.6 | AP009256_1_1511 and AP009256_1_1512 | -
rxn06936_c0: L-Aspartate:tRNA(Asp) ligase (AMP-forming) | ATP + L-Aspartate + tRNA(Asp) ⇌ PPi + H+ + AMP + L-Aspartyl-tRNA(Asp) | cytosol | 6.1.1.23 | AP009256_1_596 | -

Genes: AP009256_1_1166, AP009256_1_60, AP009256_1_596, AP009256_1_1511, AP009256_1_1512